iML1515 merged with rp_004_0005 (brsynth/dAMN-main-release): Glutamate metabolism
Organism: Escherichia coli str. K-12 substr. MG1655
7 reactions and 9 genes.
The model file names no subsystems; reactions are grouped by the subsystem or pathway that their identifiers have in BiGG, VMH, KEGG or MetaCyc, so a group may be only a fragment of its pathway.

reaction | equation | compartment | EC | gene rule | PMID
GLUNpp: Glutaminase | L-Glutamine + H2O → L-Glutamate + Ammonium | periplasm | 6.3.5.2, 4.3.3.6, 6.3.5.5, 1.4.7.1, 6.3.5.4, 3.5.1.2, 6.3.4.2, 1.4.1.13, 3.5.1.38 | ansB [b2957] | -
GLUN: Glutaminase | L-Glutamine + H2O → L-Glutamate + Ammonium | cytosol | 6.3.5.2, 4.3.3.6, 6.3.5.5, 1.4.7.1, 6.3.5.4, 3.5.1.2, 6.3.4.2, 1.4.1.13, 3.5.1.38 | glsA [b0485] or glsB [b1524] | -
GLUDC: Glutamate Decarboxylase | L-Glutamate + H+ → 4-Aminobutanoate + CO2 | cytosol | 4.1.1.15 | gadA [b3517] or gadB [b1493] | -
GLUDy_for: Glutamate dehydrogenase (NADP) | L-Glutamate + H2O + Nicotinamide adenine dinucleotide phosphate → 2-Oxoglutarate + H+ + Nicotinamide adenine dinucleotide phosphate - reduced + Ammonium | cytosol | 1.4.1.13, 1.4.1.3, 1.4.1.4 | gdhA [b1761] or (gltD [b3213] and gltB [b3212]) | -
GLUSy: Glutamate synthase (NADPH) | 2-Oxoglutarate + L-Glutamine + H+ + Nicotinamide adenine dinucleotide phosphate - reduced → 2 L-Glutamate + Nicotinamide adenine dinucleotide phosphate | cytosol | 1.4.1.13 | gltD [b3213] and gltB [b3212] | -
GLNS: Glutamine synthetase | ATP + L-Glutamate + Ammonium → ADP + L-Glutamine + H+ + Phosphate | cytosol | 6.3.1.2 | glnA [b3870] | -
GLUDy_rev: Glutamate dehydrogenase (NADP) | 2-Oxoglutarate + H+ + Nicotinamide adenine dinucleotide phosphate - reduced + Ammonium → L-Glutamate + H2O + Nicotinamide adenine dinucleotide phosphate | cytosol | 1.4.1.13, 1.4.1.3, 1.4.1.4 | - | -

Genes: glsA, glsB, gadA, gadB, ansB, gdhA, gltD, gltB, glnA